One subsystem of (Ecoli_split_inter)-(basic)-(all)-(3.0) (bgoli/cbmpy-dev), a genome-scale metabolic model of an organism or community that the file does not name: 123 reactions.
The model file names no subsystems; reactions are grouped by the subsystem or pathway that their identifiers have in BiGG, VMH, KEGG or MetaCyc, so a group may be only a fragment of its pathway.

reaction | equation | compartment | EC | gene rule | PMID
N-Acetylneuraminate lyase | N-Acetylneuraminate -> Pyruvate + N-Acetyl-D-mannosamine | cytosol | 4.1.3.3 | - | -
N-acetyl-D-mannosamine kinase | N-Acetyl-D-mannosamine + ATP -> ADP + H+ + N-Acetyl-D-mannosamine 6-phosphate | cytosol | 2.7.1.60 | - | -
methylisocitrate lyase | methylisocitrate <-> Pyruvate + Succinate | cytosol | 4.1.3.30 | - | -
_2-dehydro-3-deoxy-6-phosphogalactonate aldolase | 2-Dehydro-3-deoxy-D-galactonate 6-phosphate <-> Pyruvate + Glyceraldehyde 3-phosphate | cytosol | 4.1.2.21, 4.1.2.55 | - | -
Tagatose-bisphosphate aldolase | D-Tagatose 1,6-biphosphate <-> Dihydroxyacetone phosphate + Glyceraldehyde 3-phosphate | cytosol | 4.1.2.40 | - | -
Rhamnulose-1-phosphate aldolase | L-Rhamnulose 1-phosphate <-> L-Lactaldehyde + Dihydroxyacetone phosphate | cytosol | 4.1.2.19 | - | -
L-fuculose 1-phosphate aldolase | L-Fuculose 1-phosphate <-> L-Lactaldehyde + Dihydroxyacetone phosphate | cytosol | 4.1.2.17 | - | -
glycerol-3-phosphate dehydrogenase (NADP) | Glycerol 3-phosphate + Nicotinamide adenine dinucleotide phosphate <-> Nicotinamide adenine dinucleotide phosphate - reduced + H+ + Dihydroxyacetone phosphate | cytosol | 1.1.1.94 | - | -
lacaldehyde reductase (S-propane-1,2-diol forming) | L-Lactaldehyde + H+ + Nicotinamide adenine dinucleotide - reduced <-> (S)-Propane-1,2-diol + Nicotinamide adenine dinucleotide | cytosol | 1.1.1.77 | - | -
S-Propane-1,2-diol facilitated transport | (S)-Propane-1,2-diol [extraorganism] <-> (S)-Propane-1,2-diol [cytosol] | several | - | - | -
Propanoyl-CoA: succinate CoA-transferase | Propanoyl-CoA + Succinate -> Propionate (n-C3:0) + Succinyl-CoA | cytosol | 2.8.3.1 | - | -
acetate-CoA ligase (ADP-forming) | Propionate (n-C3:0) + ATP + Coenzyme A -> Propanoyl-CoA + Phosphate + ADP | cytosol | 6.2.1.13 | - | -
Phosphate acetyltransferase | Propanoyl-CoA + Phosphate -> Coenzyme A + Propanoyl phosphate | cytosol | 2.3.1.222, 2.3.1.8 | - | -
Propionate kinase | Propanoyl phosphate + ADP <-> Propionate (n-C3:0) + ATP | cytosol | 2.7.2.15 | - | -
_2-methylcitrate synthase | Propanoyl-CoA + H2O + Oxaloacetate -> 2-Methylcitrate + H+ + Coenzyme A | cytosol | 2.3.3.5 | - | -
_2-methylcitrate dehydratase | 2-Methylcitrate -> cis-2-Methylaconitate + H2O | cytosol | 4.2.1.79 | - | -
Methylmalonyl-CoA mutase | Succinyl-CoA -> (R)-Methylmalonyl-CoA | cytosol | 5.4.99.2 | - | -
methylmalonyl-CoA epimerase | (R)-Methylmalonyl-CoA <-> (S)-Methylmalonyl-CoA | cytosol | 5.1.99.1 | - | -
Methylmalonyl-CoA decarboxylase | H+ + (S)-Methylmalonyl-CoA -> Propanoyl-CoA + CO2 | cytosol | 4.1.1.41, 4.1.1.9 | - | -
L-arabinose isomerase | L-Arabinose <-> L-Ribulose | cytosol | 5.3.1.4, 5.3.1.5 | - | -
L-ribulokinase (L-ribulose) | ATP + L-Ribulose -> ADP + L-Ribulose 5-phosphate + H+ | cytosol | 2.7.1.16 | - | -
L-ribulose-phosphate 4-epimerase | L-Ribulose 5-phosphate <-> D-Xylulose 5-phosphate | cytosol | 5.1.3.4 | - | -
sorbitol-6-phosphate dehydrogenase | D-Sorbitol 6-phosphate + Nicotinamide adenine dinucleotide <-> H+ + D-Fructose 6-phosphate + Nicotinamide adenine dinucleotide - reduced | cytosol | 1.1.1.140 | - | -
mannitol-1-phosphate 5-dehydrogenase | D-Mannitol 1-phosphate + Nicotinamide adenine dinucleotide <-> H+ + D-Fructose 6-phosphate + Nicotinamide adenine dinucleotide - reduced | cytosol | 1.1.1.17 | - | -
mannose-6-phosphate isomerase | D-Mannose 6-phosphate <-> D-Fructose 6-phosphate | cytosol | 5.3.1.8 | - | -
Acetyl-CoA:butyrate-CoA transferase | Acetyl-CoA + Butyrate (n-C4:0) -> Acetate + Butanoyl-CoA | cytosol | 2.8.3.8 | - | -
fatty acid oxidation (Butanoyl-CoA ) | Butanoyl-CoA + Flavin adenine dinucleotide oxidized + H2O + Nicotinamide adenine dinucleotide -> Nicotinamide adenine dinucleotide - reduced + Acetoacetyl-CoA + Flavin adenine dinucleotide reduced + H+ | cytosol | - | - | -
beta-fructofuranosidase | H2O + Sucrose 6-phosphate -> D-Glucose 6-phosphate + D-Fructose | cytosol | 3.2.1.26 | - | -
alpha,alpha-trehalose-phosphate synthase (UDP-forming) | D-Glucose 6-phosphate + UDPglucose -> UDP + H+ + alpha,alpha'-Trehalose 6-phosphate | cytosol | 2.4.1.15 | - | -
trehalose-phosphatase | H2O + alpha,alpha'-Trehalose 6-phosphate -> Phosphate + Trehalose | cytosol | 3.1.3.12 | - | -
alpha,alpha-trehalase | H2O + Trehalose -> 2 D-Glucose | cytosol | 3.2.1.28 | - | -
trehalose-6-phosphate hydrolase | H2O + alpha,alpha'-Trehalose 6-phosphate -> D-Glucose 6-phosphate + D-Glucose | cytosol | 3.2.1.122, 3.2.1.93 | - | -
phosphoglucomutase | D-Glucose 1-phosphate <-> D-Glucose 6-phosphate | cytosol | 5.4.2.2, 5.4.2.5, 5.4.2.8 | - | -
UDPglucose 4-epimerase | UDPglucose <-> UDPgalactose | cytosol | 5.1.3.2 | - | -
UDPglucose--hexose-1-phosphate uridylyltransferase | alpha-D-Galactose 1-phosphate + UDPglucose <-> UDPgalactose + D-Glucose 1-phosphate | cytosol | 2.7.7.12 | - | -
Maltodextrin phosphorylase (maltoheptaose) | Phosphate + Maltoheptaose <-> D-Glucose 1-phosphate + Maltohexaose | cytosol | 2.4.1.1 | - | -
Maltodextrin phosphorylase (maltopentaose) | Phosphate + Maltopentaose <-> D-Glucose 1-phosphate + Maltotetraose | cytosol | 2.4.1.1 | - | -
Maltodextrin phosphorylase (maltohexaose) | Phosphate + Maltohexaose <-> Maltopentaose + D-Glucose 1-phosphate | cytosol | 2.4.1.1 | - | -
Maltodextrin glucosidase (maltopentaose) | H2O + Maltopentaose -> Maltotetraose + D-Glucose | cytosol | 3.2.1.20, 3.2.1.74 | - | -
Maltodextrin glucosidase (maltotetraose) | H2O + Maltotetraose -> Maltotriose + D-Glucose | cytosol | - | - | -
Maltodextrin glucosidase (maltotriose) | H2O + Maltotriose -> Maltose + D-Glucose | cytosol | 3.2.1.20 | - | -
Amylomaltase (maltotriose) | Maltose + Maltotriose -> Maltotetraose + D-Glucose | cytosol | 2.4.1.25 | - | -
Amylomaltase (maltotetraose) | Maltose + Maltotetraose -> Maltopentaose + D-Glucose | cytosol | 2.4.1.25 | - | -
Amylomaltase (maltopentaose) | Maltopentaose + Maltose -> D-Glucose + Maltohexaose | cytosol | 2.4.1.25 | - | -
Maltodextrin glucosidase (maltohexaose) | H2O + Maltohexaose -> Maltopentaose + D-Glucose | cytosol | 3.2.1.20 | - | -
Amylomaltase (maltohexaose) | Maltose + Maltohexaose -> D-Glucose + Maltoheptaose | cytosol | 2.4.1.25 | - | -
Maltodextrin glucosidase (maltoheptaose) | H2O + Maltoheptaose -> D-Glucose + Maltohexaose | cytosol | 3.2.1.20 | - | -
fructose-1-phosphate kinase | D-Fructose 1-phosphate + ATP -> ADP + H+ + D-Fructose 1,6-bisphosphate | cytosol | 2.7.1.56 | - | -
phenylacetate-CoA ligase | Phenylacetic acid + ATP + Coenzyme A -> Diphosphate + Phenylacetyl-CoA + AMP | cytosol | 6.2.1.30 | - | -
_3-(3-hydroxy-phenyl)propionate hydroxylase | H+ + 3-(3-hydroxy-phenyl)propionate + O2 + Nicotinamide adenine dinucleotide - reduced -> 3-(2,3-Dihydroxyphenyl)propanoate + H2O + Nicotinamide adenine dinucleotide | cytosol | 1.14.13.127 | - | -
_2,3-dihydroxypheylpropionate 1,2-dioxygenase | 3-(2,3-Dihydroxyphenyl)propanoate + O2 -> 2-Hydroxy-6-oxonona-2,4-diene-1,9-dioate | cytosol | 1.13.11.16 | - | -
_2-hydroxy-6-ketonona-2,4-dienedioic acid hydrolase | H2O + 2-Hydroxy-6-oxonona-2,4-diene-1,9-dioate -> 2-Oxopent-4-enoate + Succinate + 2 H+ | cytosol | 3.7.1.14 | - | -
_2-oxopent-4-enoate hydratase | H2O + 2-Oxopent-4-enoate -> 4-Hydroxy-2-oxopentanoate | cytosol | 4.2.1.80 | - | -
_4-hydroxy-2-oxopentanoate aldolase | 4-Hydroxy-2-oxopentanoate -> Pyruvate + Acetaldehyde | cytosol | 4.1.2, 4.1.2.n4, 4.1.3.39 | - | -
aldehyde dehydrogenase (acetaldehyde, NAD) | H2O + Nicotinamide adenine dinucleotide + Acetaldehyde -> Acetate + 2 H+ + Nicotinamide adenine dinucleotide - reduced | cytosol | 1.2.1.3, 1.2.1.5 | - | -
a-galactosidase (melibiose) | H2O + Melibiose -> D-Galactose + D-Glucose | cytosol | 3.2.1.22 | - | -
galactokinase | D-Galactose + ATP <-> alpha-D-Galactose 1-phosphate + H+ + ADP | cytosol | 2.7.1.6 | - | -
b-galactosidase | H2O + Lactose -> D-Galactose + D-Glucose | cytosol | 3.2.1.108, 3.2.1.23 | - | -
Cinnamate dioxygenase | H+ + trans-Cinnamate + O2 + Nicotinamide adenine dinucleotide - reduced -> Nicotinamide adenine dinucleotide + cis-3-(3-carboxyethenyl)-3,5-cyclohexadiene-1,2-diol | cytosol | 1.14.12.19 | - | -
_2,3-dihydroxycinnamate dehydrogenase | cis-3-(3-carboxyethenyl)-3,5-cyclohexadiene-1,2-diol + Nicotinamide adenine dinucleotide -> 2,3-dihydroxicinnamic acid + H+ + Nicotinamide adenine dinucleotide - reduced | cytosol | 1.3.1.87 | - | -
_2,3-dihydroxycinnamate 1,2-dioxygenase | 2,3-dihydroxicinnamic acid + O2 -> 2-hydroxy-6-ketononatrienedioate | cytosol | 1.13.11.16 | - | -
_2-hydroxy-6-ketononotrienedioate hydrolase | H2O + 2-hydroxy-6-ketononatrienedioate -> Fumarate + 2 H+ + 2-Oxopent-4-enoate | cytosol | 3.7.1.14 | - | -
acetyl-CoA:acetoacetyl-CoA transferase | Acetyl-CoA + Acetoacetate -> Acetate + Acetoacetyl-CoA | cytosol | 2.8.3.8, 2.8.3.9 | - | -
_3-hydroxycinnamate hydroxylase | H+ + O2 + Nicotinamide adenine dinucleotide - reduced + 3-hydroxycinnamic acid -> 2,3-dihydroxicinnamic acid + H2O + Nicotinamide adenine dinucleotide | cytosol | 1.14.13.127 | - | -
_2,3 dioxo-L-gulonate reductase | 2,3-Dioxo-L-gulonate + H+ + Nicotinamide adenine dinucleotide - reduced -> 3-Dehydro-L-gulonate + Nicotinamide adenine dinucleotide | cytosol | 1.1.1.130 | - | -
glucuronate isomerase (D-glucuronate) | D-Glucuronate <-> D-Fructuronate | cytosol | 5.3.1.12 | - | -
Mannonate oxidoreductase | D-Mannonate + Nicotinamide adenine dinucleotide <-> H+ + Nicotinamide adenine dinucleotide - reduced + D-Fructuronate | cytosol | 1.1.1.57 | - | -
glucuronate isomerase (D-galacturonate) | D-Galacturonate <-> D-Tagaturonate | cytosol | 5.3.1.12 | - | -
tagaturonate reductase | D-Altronate + Nicotinamide adenine dinucleotide <-> H+ + D-Tagaturonate + Nicotinamide adenine dinucleotide - reduced | cytosol | 1.1.1.58 | - | -
L-rhamnose isomerase | L-Rhamnose <-> L-Rhamnulose | cytosol | 5.3.1.14 | - | -
rhamnulokinase | ATP + L-Rhamnulose -> ADP + H+ + L-Rhamnulose 1-phosphate | cytosol | 2.7.1.5 | - | -
Taurine dioxygenase | 2-Oxoglutarate + Taurine + O2 -> CO2 + H+ + Aminoacetaldehyde + Sulfite + Succinate | cytosol | 1.14.11.17 | - | -
_2-dehydro-D-gluconate reductase (NADPH) | Nicotinamide adenine dinucleotide phosphate - reduced + H+ + 2-Dehydro-D-gluconate -> D-Gluconate + Nicotinamide adenine dinucleotide phosphate | cytosol | 1.1.1.215 | - | -
gluconokinase | ATP + D-Gluconate -> ADP + H+ + 6-Phospho-D-gluconate | cytosol | 2.7.1.12 | - | -
_5-dehydro-D-gluconate reductase | 5-Dehydro-D-gluconate + Nicotinamide adenine dinucleotide phosphate - reduced + H+ <-> D-Gluconate + Nicotinamide adenine dinucleotide phosphate | cytosol | 1.1.1, 1.1.1.69 | - | -
_2-dehydro-D-gluconate reductase (NADH) | H+ + 2-Dehydro-D-gluconate + Nicotinamide adenine dinucleotide - reduced -> D-Gluconate + Nicotinamide adenine dinucleotide | cytosol | - | - | -
Arbutin 6-phosphate glucohydrolase | H2O + Arbutin 6-phosphate -> D-Glucose 6-phosphate + Hydroquinone | cytosol | 3.2.1.86 | - | -
arabinose-5-phosphate isomerase | D-Ribulose 5-phosphate <-> D-Arabinose 5-phosphate | cytosol | 5.3.1.13 | - | -
D-mannonate hydrolyase | D-Mannonate -> H2O + 2-Dehydro-3-deoxy-D-gluconate | cytosol | 4.2.1.8 | - | -
_2-dehydro-3-deoxygluconokinase | 2-Dehydro-3-deoxy-D-gluconate + ATP -> ADP + H+ + 2-Dehydro-3-deoxy-D-gluconate 6-phosphate | cytosol | 2.7.1.178, 2.7.1.45 | - | -
L(+)-tartrate dehydratase | L-tartrate -> H2O + Oxaloacetate | cytosol | 4.2.1.32 | - | -
phosphopentomutase | alpha-D-Ribose 1-phosphate <-> alpha-D-Ribose 5-phosphate | cytosol | 5.4.2, 5.4.2.2, 5.4.2.7 | - | -
L-fucose isomerase | L-Fucose <-> L-fuculose | cytosol | 5.3.1.3 | - | -
L-fuculokinase | L-fuculose + ATP -> ADP + H+ + L-Fuculose 1-phosphate | cytosol | 2.7.1.51 | - | -
ribokinase | D-Ribose + ATP -> alpha-D-Ribose 5-phosphate + H+ + ADP | cytosol | 2.7.1.15 | - | -
Phenylpropanoate Dioxygenase | H+ + O2 + Phenylpropanoate + Nicotinamide adenine dinucleotide - reduced -> cis-3-(3-carboxyethyl)-3,5-cyclohexadiene-1,2-diol + Nicotinamide adenine dinucleotide | cytosol | 1.14.12.19 | - | -
_2,3-dihydroxyphenylpropionate dehydrogenase | cis-3-(3-carboxyethyl)-3,5-cyclohexadiene-1,2-diol + Nicotinamide adenine dinucleotide -> H+ + 3-(2,3-Dihydroxyphenyl)propanoate + Nicotinamide adenine dinucleotide - reduced | cytosol | 1.3.1.87 | - | -
_2,5-diketo-D-gluconate reductase (NADPH) | Nicotinamide adenine dinucleotide phosphate - reduced + H+ + 2,5-diketo-D-gluconate -> 5-Dehydro-D-gluconate + Nicotinamide adenine dinucleotide phosphate | cytosol | 1.1.1, 1.1.1.215 | - | -
L-idonate 5-dehydrogenase | 5-Dehydro-D-gluconate + H+ + Nicotinamide adenine dinucleotide - reduced <-> Nicotinamide adenine dinucleotide + L-Idonate | cytosol | 1.1.1.264, 1.1.1.366 | - | -
L-indonate 5-dehydrogenase (NADP) | 5-Dehydro-D-gluconate + Nicotinamide adenine dinucleotide phosphate - reduced + H+ -> L-Idonate + Nicotinamide adenine dinucleotide phosphate | cytosol | 1.1.1.264 | - | -
Phosphoglycolate phosphatase | H2O + 2-Phosphoglycolate -> Glycolate + Phosphate | cytosol | 3.1.3.18 | - | -
Glycolate oxidase | Glycolate + Ubiquinone-8 -> Ubiquinol-8 + Glyoxylate | cytosol | - | - | -
Glycolate oxidase | Glycolate + Menaquinone 8 -> Menaquinol 8 + Glyoxylate | cytosol | - | - | -
Glycolate oxidase | Glycolate + 2-Demethylmenaquinone 8 -> 2-Demethylmenaquinol 8 + Glyoxylate | cytosol | - | - | -
_2,5-diketo-D-gluconate reductase | Nicotinamide adenine dinucleotide phosphate - reduced + H+ + 2,5-diketo-D-gluconate -> 2-Dehydro-L-gulonate + Nicotinamide adenine dinucleotide phosphate | cytosol | - | - | -
_2-dehydro-L-gulonate reductase (NADH) | H+ + 2-Dehydro-L-gulonate + Nicotinamide adenine dinucleotide - reduced -> L-Idonate + Nicotinamide adenine dinucleotide | cytosol | - | - | -
_2-dehydro-L-gulonate reductase (NADPH) | Nicotinamide adenine dinucleotide phosphate - reduced + H+ + 2-Dehydro-L-gulonate -> L-Idonate + Nicotinamide adenine dinucleotide phosphate | cytosol | - | - | -
phosphomannomutase | D-Mannose 1-phosphate <-> D-Mannose 6-phosphate | cytosol | 5.4.2.8 | - | -
_3-keto-L-gulonate 6-phosphate decarboxylase | H+ + 3-keto-L-gulonate-6-phosphate -> CO2 + L-Xylulose 5-phosphate | cytosol | 4.1.1.85 | - | -
L-xylulose 5-phosphate 3-epimerase | L-Xylulose 5-phosphate -> L-Ribulose 5-phosphate | cytosol | 5.-.-.-, 5.1.3.22 | - | -
altronate hydrolase | D-Altronate -> H2O + 2-Dehydro-3-deoxy-D-gluconate | cytosol | 4.2.1.7 | - | -
_2-Oxobutanoate formate lyase | 2-Oxobutanoate + Coenzyme A -> Propanoyl-CoA + Formate | cytosol | 2.3.1, 2.3.1.54 | - | -
alcohol dehydrogenase (glycerol) | H+ + Nicotinamide adenine dinucleotide - reduced + D-Glyceraldehyde <-> Glycerol + Nicotinamide adenine dinucleotide | cytosol | 1.1.1.21, 1.1.1.72 | - | -
Glycerol dehydrogenase | Glycerol + Nicotinamide adenine dinucleotide -> Dihydroxyacetone + H+ + Nicotinamide adenine dinucleotide - reduced | cytosol | 1.1.1.6 | - | -
Dihydroxyacetone phosphotransferase | Phosphoenolpyruvate + Dihydroxyacetone -> Pyruvate + Dihydroxyacetone phosphate | cytosol | 2.7.1.121 | - | -
glycerol kinase | Glycerol + ATP -> Glycerol 3-phosphate + H+ + ADP | cytosol | 2.7.1.30 | - | -
glucarate dehydratase | D-Glucarate -> H2O + 5-Dehydro-4-deoxy-D-glucarate | cytosol | 4.2.1.40 | - | -
_5-dehydro-4-deoxyglucarate aldolase | 5-Dehydro-4-deoxy-D-glucarate -> Pyruvate + 2-Hydroxy-3-oxopropanoate | cytosol | 4.1.2.20 | - | -
hydroxypyruvate isomerase | Hydroxypyruvate <-> 2-Hydroxy-3-oxopropanoate | cytosol | 5.3.1.22 | - | -
_2,5-diketo-D-gluconate reductase (NADH) | H+ + 2,5-diketo-D-gluconate + Nicotinamide adenine dinucleotide - reduced -> Nicotinamide adenine dinucleotide + 5-Dehydro-D-gluconate | cytosol | - | - | -
galactonate dehydratase | D-Galactonate -> H2O + 2-Dehydro-3-deoxy-D-galactonate | cytosol | 4.2.1.140, 4.2.1.6 | - | -
_2-dehydro-3-deoxygalactonokinase | 2-Dehydro-3-deoxy-D-galactonate + ATP -> ADP + H+ + 2-Dehydro-3-deoxy-D-galactonate 6-phosphate | cytosol | 2.7.1.178, 2.7.1.58 | - | -
Galactitol-1-phosphate dehydrogenase | Nicotinamide adenine dinucleotide + Galactitol 1-phosphate <-> H+ + Nicotinamide adenine dinucleotide - reduced + D-Tagatose 6-phosphate | cytosol | 1.1.1.251, 1.1.1. | - | -
Phosphofructokinase | ATP + D-Tagatose 6-phosphate -> D-Tagatose 1,6-biphosphate + ADP + H+ | cytosol | 2.7.1.11, 2.7.1.144, 2.7.1.56 | - | -
Hydroxypyruvate reductase (NADH) | H+ + Nicotinamide adenine dinucleotide - reduced + Hydroxypyruvate -> (R)-Glycerate + Nicotinamide adenine dinucleotide | cytosol | 1.1.1.26, 1.1.1.29, 1.1.1.81 | - | -
Hydroxypyruvate reductase (NADPH) | Nicotinamide adenine dinucleotide phosphate - reduced + H+ + Hydroxypyruvate -> Nicotinamide adenine dinucleotide phosphate + (R)-Glycerate | cytosol | 1.1.1, 1.1.1.79, 1.1.1.81 | - | -
phosphopentomutase 2 (deoxyribose) | 2-Deoxy-D-ribose 1-phosphate <-> 2-Deoxy-D-ribose 5-phosphate | cytosol | 5.4.2.7 | - | -
deoxyribose-phosphate aldolase | 2-Deoxy-D-ribose 5-phosphate -> Acetaldehyde + Glyceraldehyde 3-phosphate | cytosol | 4.1.2.4 | - | -
galactarate dehydratase | D-Galactarate -> H2O + 5-Dehydro-4-deoxy-D-glucarate | cytosol | 4.2.1.42 | - | -
xylose isomerase | D-Xylose <-> D-Xylulose | cytosol | 5.3.1.5 | - | -
xylulokinase | ATP + D-Xylulose -> ADP + H+ + D-Xylulose 5-phosphate | cytosol | 2.7.1.17 | - | -
N-acetylglucosamine-6-phosphate deacetylase | H2O + N-Acetyl-D-glucosamine 6-phosphate -> Acetate + D-Glucosamine 6-phosphate | cytosol | 3.5.1.25 | - | -
glucosamine-6-phosphate deaminase | H2O + D-Glucosamine 6-phosphate -> D-Fructose 6-phosphate + Ammonium | cytosol | 3.5.99.6 | - | -

Subsystem: Alternate Carbon Metabolism